m9-EX_glc_e:7.44Context_Model (extrevaro/e-merlin): Pyruvate metabolism
Organism: Pseudomonas putida KT2440
7 reactions and 12 genes.
The model file names no subsystems; reactions are grouped by the subsystem or pathway that their identifiers have in BiGG, VMH, KEGG or MetaCyc, so a group may be only a fragment of its pathway.

- Acetate + ATP C10H12N5O13P3 + Coenzyme A → Acetyl-CoA + AMP C10H12N5O7P + Diphosphate in the cytosol. Acetyl-CoA synthetase (EC 6.2.1.1), encoded by PP_3071 or PP_4487 or PP_4702.
- Acetyl-CoA + Phosphate ⇌ Acetyl phosphate + Coenzyme A in the cytosol. Phosphotransacetylase (EC 2.3.1.8), encoded by PP_0774.
- Acetaldehyde + Coenzyme A + Nicotinamide adenine dinucleotide ⇌ Acetyl-CoA + H+ + Nicotinamide adenine dinucleotide - reduced in the cytosol. Acetaldehyde dehydrogenase (acetylating) (EC 1.2.1.10), encoded by pWW0_093.
- D-Lactate + Nicotinamide adenine dinucleotide ⇌ H+ + Nicotinamide adenine dinucleotide - reduced + Pyruvate in the cytosol. D-lactate dehydrogenase (EC 1.1.1.28), encoded by PP_1649.
- Flavin adenine dinucleotide oxidized + L-Malate → Flavin adenine dinucleotide reduced + Oxaloacetate in the cytosol. (S)-Malate:(acceptor) oxidoreductase (EC 1.1.5.4), encoded by PP_0751 or PP_1251 or PP_2925.
- H+ + Oxaloacetate → CO2 + Pyruvate in the cytosol. Oxaloacetate decarboxylase (EC 1.1.1.38, 1.1.1.40, 4.1.1.3), encoded by PP_1024.
- Ethanol + Nicotinamide adenine dinucleotide ⇌ Acetaldehyde + H+ + Nicotinamide adenine dinucleotide - reduced in the cytosol. Alcohol dehydrogenase (ethanol) (EC 1.1.1.1, 1.1.1.71), encoded by PP_1616 or PP_3839.